A KEGG organism pathway
Organism: Klebsiella pneumoniae 34618 (Prokaryotes > Bacteria > Enterobacteria > Klebsiella)
The steps and any description are KEGG's general ones. This genome's genes are matched to them by orthology.

Reactions
Daidzin => Daidzein. Daidzin + H2O <=> Daidzein + beta-D-Glucose (R13051, EC 3.2.1.21). Catalysed by beta-glucosidase: LI86_08250.
Genistin => Genistein. Genistin + H2O <=> Genistein + beta-D-Glucose (R13052, EC 3.2.1.21). Catalysed by beta-glucosidase: LI86_08250.
Isoquercitrin => Quercetin. Isoquercitrin + H2O <=> Quercetin + beta-D-Glucose (R13065, EC 3.2.1.21). Catalysed by beta-glucosidase: LI86_08250.
Naringenin 7-O-beta-D-glucoside => Naringenin. Naringenin 7-O-beta-D-glucoside + H2O <=> Naringenin + beta-D-Glucose (R13081, EC 3.2.1.21). Catalysed by beta-glucosidase: LI86_08250.

Name of this pathway: Degradation of flavonoids - Klebsiella pneumoniae 34618
KEGG pathway kpnu00946
Class: Metabolism > Biosynthesis of other secondary metabolites

Flavonoids are polyphenolic compounds with the C6-C3-C6 skeleton structure. Natural flavonoids, including their O-glycoside and C-glycoside forms, are synthesized as plant secondary metabolites and thus ubiquitously found in foods of plant origin. Because of the potential health benefits of dietary flavonoids, there has been much interest in characterizing the involvement of gut microbiome and identifying key metabolites and their interactions. For example, equol metabolized from soy products is known to have estrogenic activity.
